completeGapfilledEcoliModel (Tjmoutinho/CANYUNs): Transport (part 1 of 2)
Organism: an organism or community that the file does not name
144 reactions and 217 genes.
The model file names no subsystems; reactions are grouped by the subsystem or pathway that their identifiers have in BiGG, VMH, KEGG or MetaCyc, so a group may be only a fragment of its pathway.

1. 2  hydroxymethyl phenol transport inout via proton symport (2HXMPt6)
   2 Hydroxymethyl phenol [extracellular space] + H+ [extracellular space] <-> 2 Hydroxymethyl phenol [cytosol] + H+ [cytosol]

2. 4-hydroxy-L-threonine transport (4HTHRtex)
   4-Hydroxy-L-threonine [extracellular space] <-> 4-Hydroxy-L-threonine [periplasm]
   Genes: fig_511145_12_peg_1206_b1166_VBIEscCol129921_1206_ or fig_511145_12_peg_1439_b1377_VBIEscCol129921_1439_ or fig_511145_12_peg_1538_VBIEscCol129921_1538_ or fig_511145_12_peg_2043_VBIEscCol129921_2043_ or fig_511145_12_peg_2304_b2215_VBIEscCol129921_2304_ or fig_511145_12_peg_243_b0241_VBIEscCol129921_0243_ or fig_511145_12_peg_407_b0394_VBIEscCol129921_0407_ or fig_511145_12_peg_576_VBIEscCol129921_0576_

3. Adenosine transport in via proton symport (ADNt2)
   Adenosine [extracellular space] + H+ [extracellular space] -> Adenosine [cytosol] + H+ [cytosol]
   Genes: fig_511145_12_peg_2249_b2164_VBIEscCol129921_2249_ or fig_511145_12_peg_2490_b2393_VBIEscCol129921_2490_ or fig_511145_12_peg_2499_b2406_VBIEscCol129921_2499_ or fig_511145_12_peg_3060_b2964_VBIEscCol129921_3060_

4. L-alanine transport via ABC system (ALAabc)
   L-Alanine [extracellular space] + ATP [cytosol] + H2O [cytosol] -> ADP [cytosol] + L-Alanine [cytosol] + H+ [cytosol] + Phosphate [cytosol]
   Genes: fig_511145_12_peg_3552_b3454_VBIEscCol129921_3552_ and fig_511145_12_peg_3553_b3455_VBIEscCol129921_3553_ and fig_511145_12_peg_3554_b3456_VBIEscCol129921_3554_ and fig_511145_12_peg_3555_b3457_VBIEscCol129921_3555_ and fig_511145_12_peg_3559_b3460_VBIEscCol129921_3559_

5. L-arabinose transport via ABC system (ARBabc), EC 3.6.3.17
   L-Arabinose [extracellular space] + ATP [cytosol] + H2O [cytosol] -> ADP [cytosol] + L-Arabinose [cytosol] + H+ [cytosol] + Phosphate [cytosol]
   Genes: fig_511145_12_peg_1367_b1311_VBIEscCol129921_1367_ or (fig_511145_12_peg_1979_b4460_VBIEscCol129921_1979_ and fig_511145_12_peg_1980_b1900_VBIEscCol129921_1980_ and fig_511145_12_peg_1981_b1901_VBIEscCol129921_1981_)

6. L-arabinose transport via proton symport (ARBt2r)
   L-Arabinose [extracellular space] + H+ [extracellular space] <-> L-Arabinose [cytosol] + H+ [cytosol]
   Genes: fig_511145_12_peg_2869_b2771_VBIEscCol129921_2869_ or fig_511145_12_peg_2939_b2841_VBIEscCol129921_2939_ or fig_511145_12_peg_3777_b3657_VBIEscCol129921_3777_

7. L-aspartate transport via ABC system (ASPabc), EC 3.6.3.21
   L-Aspartate [extracellular space] + ATP [cytosol] + H2O [cytosol] -> ADP [cytosol] + L-Aspartate [cytosol] + H+ [cytosol] + Phosphate [cytosol]
   Genes: fig_511145_12_peg_683_b0652_VBIEscCol129921_0683_ and fig_511145_12_peg_684_b0653_VBIEscCol129921_0684_ and fig_511145_12_peg_685_b0654_VBIEscCol129921_0685_ and fig_511145_12_peg_686_b0655_VBIEscCol129921_0686_

8. L aspartate reversible transport via proton symport (ASPt2r)
   L-Aspartate [extracellular space] + H+ [extracellular space] <-> L-Aspartate [cytosol] + H+ [cytosol]
   Genes: fig_511145_12_peg_4201_b4077_VBIEscCol129921_4201_

9. Cadminum transport out via antiport (CD2t4)
   Cadmium [cytosol] + H+ [extracellular space] + Potassium [extracellular space] -> Cadmium [extracellular space] + H+ [cytosol] + Potassium [cytosol]

10. Cellobiose transport via ATP transporter (CELLBabc)
   ATP [cytosol] + Cellobiose [extracellular space] + H2O [cytosol] -> ADP [cytosol] + Cellobiose [cytosol] + H+ [cytosol] + Phosphate [cytosol]
   Genes: fig_511145_12_peg_2265_b2177_VBIEscCol129921_2265_

11. Choline transport via ABC system (CHLabc)
   ATP [cytosol] + Choline [extracellular space] + H2O [cytosol] -> ADP [cytosol] + Choline [cytosol] + H+ [cytosol] + Phosphate [cytosol]
   Genes: fig_511145_12_peg_2300_b2211_VBIEscCol129921_2300_ or fig_511145_12_peg_3585_b3486_VBIEscCol129921_3585_ or fig_511145_12_peg_511_b0490_VBIEscCol129921_0511_ or (fig_511145_12_peg_2208_b2128_VBIEscCol129921_2208_ and fig_511145_12_peg_2209_b2129_VBIEscCol129921_2209_ and fig_511145_12_peg_2210_b2130_VBIEscCol129921_2210_ and fig_511145_12_peg_2211_b2131_VBIEscCol129921_2211_)

12. Choline sulfate transport in via ABC system (CHOLSabc_1)
   ATP [cytosol] + Choline sulfate [extracellular space] + H2O [cytosol] -> ADP [cytosol] + Choline sulfate [cytosol] + H+ [cytosol] + Phosphate [cytosol]
   Genes: fig_511145_12_peg_3585_b3486_VBIEscCol129921_3585_

13. Cobalt transport via ABC system (COabc)
   ATP [cytosol] + Co2+ [extracellular space] + H2O [cytosol] -> ADP [cytosol] + Co2+ [cytosol] + H+ [cytosol] + Phosphate [cytosol]
   Genes: fig_511145_12_peg_2300_b2211_VBIEscCol129921_2300_

14. L-carnitine transport via ABC system (CRNabc)
   ATP [cytosol] + L-Carnitine [extracellular space] + H2O [cytosol] -> ADP [cytosol] + L-Carnitine [cytosol] + H+ [cytosol] + Phosphate [cytosol]
   Genes: fig_511145_12_peg_2300_b2211_VBIEscCol129921_2300_ or fig_511145_12_peg_3585_b3486_VBIEscCol129921_3585_ or fig_511145_12_peg_511_b0490_VBIEscCol129921_0511_

15. Chromate transport out via proton antiport (CRO4t3)
   Chromate [cytosol] + H+ [extracellular space] -> Chromate [extracellular space] + H+ [cytosol]

16. Cytosine transport in via proton symport (CSNt2)
   Cytosine [extracellular space] + H+ [extracellular space] -> Cytosine [cytosol] + H+ [cytosol]
   Genes: fig_511145_12_peg_343_b0336_VBIEscCol129921_0343_

17. Crotonobetaine transport in via ABC system (CTBTabc)
   ATP [cytosol] + Crotonobetaine [extracellular space] + H2O [cytosol] -> ADP [cytosol] + Crotonobetaine [cytosol] + H+ [cytosol] + Phosphate [cytosol]
   Genes: fig_511145_12_peg_3585_b3486_VBIEscCol129921_3585_

18. Cytidine transport in via proton symport (CYTDt2)
   Cytidine [extracellular space] + H+ [extracellular space] -> Cytidine [cytosol] + H+ [cytosol]
   Genes: fig_511145_12_peg_2246_b2161_VBIEscCol129921_2246_ or fig_511145_12_peg_2249_b2164_VBIEscCol129921_2249_ or fig_511145_12_peg_2490_b2393_VBIEscCol129921_2490_ or fig_511145_12_peg_2499_b2406_VBIEscCol129921_2499_ or fig_511145_12_peg_3060_b2964_VBIEscCol129921_3060_

19. D-alanine transport via proton symport (DALAt2r)
   D-Alanine [extracellular space] + H+ [extracellular space] <-> D-Alanine [cytosol] + H+ [cytosol]
   Genes: fig_511145_12_peg_4340_b4208_VBIEscCol129921_4340_

20. Dodecanoate transport via proton symport (DDCAt2pp)
   Dodecanoate (n-C12:0) [periplasm] + H+ [periplasm] -> Dodecanoate (n-C12:0) [cytosol] + H+ [cytosol]
   Genes: fig_511145_12_peg_2135_b2058_VBIEscCol129921_2135_ or fig_511145_12_peg_2444_b2347_VBIEscCol129921_2444_

21. Dipeptide transport via ABC system  cgly (DIPEPabc15)
   ATP [cytosol] + Cys-Gly [extracellular space] + H2O [cytosol] -> ADP [cytosol] + Cys-Gly [cytosol] + H+ [cytosol] + Phosphate [cytosol]
   Genes: fig_511145_12_peg_2266_b2178_VBIEscCol129921_2266_ and fig_511145_12_peg_2267_b2179_VBIEscCol129921_2267_ and fig_511145_12_peg_4225_b4097_VBIEscCol129921_4225_

22. D-serine transport via proton symport (DSERt2)
   H+ [extracellular space] + D-Serine [extracellular space] <-> H+ [cytosol] + D-Serine [cytosol]
   Genes: fig_511145_12_peg_4340_b4208_VBIEscCol129921_4340_

23. 1-deoxy-d-xyluose transport (DXYLUDtex)
   1-deoxy-D-xylulose [extracellular space] <-> 1-deoxy-D-xylulose [periplasm]
   Genes: fig_511145_12_peg_1206_b1166_VBIEscCol129921_1206_ or fig_511145_12_peg_1439_b1377_VBIEscCol129921_1439_ or fig_511145_12_peg_1538_VBIEscCol129921_1538_ or fig_511145_12_peg_2043_VBIEscCol129921_2043_ or fig_511145_12_peg_2304_b2215_VBIEscCol129921_2304_ or fig_511145_12_peg_243_b0241_VBIEscCol129921_0243_ or fig_511145_12_peg_407_b0394_VBIEscCol129921_0407_ or fig_511145_12_peg_576_VBIEscCol129921_0576_

24. Ethanolamine transport inout via proton symport (ETHAt6)
   Ethanolamine [extracellular space] + H+ [extracellular space] -> Ethanolamine [cytosol] + H+ [cytosol]
   Genes: fig_511145_12_peg_2546_b2452_VBIEscCol129921_2546_

25. Iron (II) transport via ABC system (FE2abc)
   ATP [cytosol] + Fe2+ [extracellular space] + H2O [cytosol] -> ADP [cytosol] + Fe2+ [cytosol] + H+ [cytosol] + Phosphate [cytosol]
   Genes: fig_511145_12_peg_1829_b1756_VBIEscCol129921_1829_ or fig_511145_12_peg_3503_b3408_VBIEscCol129921_3503_ or fig_511145_12_peg_3504_b3409_VBIEscCol129921_3504_ or fig_511145_12_peg_511_b0490_VBIEscCol129921_0511_

26. Iron (III) transport via ABC system (FE3abc), EC 3.6.3.30
   ATP [cytosol] + Fe3+ [extracellular space] + H2O [cytosol] -> ADP [cytosol] + Fe3+ [cytosol] + H+ [cytosol] + Phosphate [cytosol]
   Genes: fig_511145_12_peg_511_b0490_VBIEscCol129921_0511_

27. Ferric iron uptake, plasma membrane (FE3t)
   Fe3+ [extracellular space] -> Fe3+ [cytosol]
   Genes: fig_511145_12_peg_1057_b4490_VBIEscCol129921_1057_ and fig_511145_12_peg_1058_b1018_VBIEscCol129921_1058_ and fig_511145_12_peg_1059_b1019_VBIEscCol129921_1059_

28. Iron  III  dicitrate transport via ABC system (FEDCabc)
   ATP [cytosol] + 2 Citrate [extracellular space] + Fe3+ [extracellular space] + H2O [cytosol] -> ADP [cytosol] + 2 Citrate [cytosol] + Fe3+ [cytosol] + H+ [cytosol] + Phosphate [cytosol]
   Genes: fig_511145_12_peg_511_b0490_VBIEscCol129921_0511_

29. Glucose-6-phosphate transport via phosphate antiport (G6Pt6_2)
   D-Glucose 6-phosphate [extracellular space] + 2 Phosphate [cytosol] -> D-Glucose 6-phosphate [cytosol] + 2 Phosphate [extracellular space]
   Genes: fig_511145_12_peg_3788_b3666_VBIEscCol129921_3788_

30. D-galactose transport via ABC system (GALabc), EC 3.6.3.17
   ATP [cytosol] + D-Galactose [extracellular space] + H2O [cytosol] -> ADP [cytosol] + D-Galactose [cytosol] + H+ [cytosol] + Phosphate [cytosol]
   Genes: fig_511145_12_peg_2231_b2148_VBIEscCol129921_2231_ and fig_511145_12_peg_2232_b2149_VBIEscCol129921_2232_ and fig_511145_12_peg_2233_b2150_VBIEscCol129921_2233_

31. D-galactonate transport via proton symport, reversible (GALCTNt2r)
   D-Galactonate [extracellular space] + H+ [extracellular space] <-> D-Galactonate [cytosol] + H+ [cytosol]
   Genes: fig_511145_12_peg_3814_b3691_VBIEscCol129921_3814_

32. D galactose transport in via proton symport (GALt2)
   D-Galactose [extracellular space] + H+ [extracellular space] -> D-Galactose [cytosol] + H+ [cytosol]
   Genes: fig_511145_12_peg_2869_b2771_VBIEscCol129921_2869_ or fig_511145_12_peg_3036_b2943_VBIEscCol129921_3036_

33. D-galacturonate transport via proton symport, reversible (GALURt2r)
   D-Galacturonate [extracellular space] + H+ [extracellular space] <-> D-Galacturonate [cytosol] + H+ [cytosol]
   Genes: fig_511145_12_peg_3188_b3093_VBIEscCol129921_3188_

34. Gamma butyrobetaine transport in via ABC system (GBBTNabc)
   ATP [cytosol] + Gamma-butyrobetaine [extracellular space] + H2O [cytosol] -> ADP [cytosol] + Gamma-butyrobetaine [cytosol] + H+ [cytosol] + Phosphate [cytosol]
   Genes: fig_511145_12_peg_3585_b3486_VBIEscCol129921_3585_

35. D-glucose transport via ABC system (GLCabc), EC 3.6.3.17
   ATP [cytosol] + D-Glucose [extracellular space] + H2O [cytosol] -> ADP [cytosol] + D-Glucose [cytosol] + H+ [cytosol] + Phosphate [cytosol]
   Genes: fig_511145_12_peg_1367_b1311_VBIEscCol129921_1367_ and fig_511145_12_peg_1368_b1312_VBIEscCol129921_1368_

36. D-gluconate transport via proton symport, reversible (GLCNt2r)
   D-Gluconate [extracellular space] + H+ [extracellular space] <-> D-Gluconate [cytosol] + H+ [cytosol]
   Genes: fig_511145_12_peg_3511_b3415_VBIEscCol129921_3511_ or fig_511145_12_peg_4396_b4265_VBIEscCol129921_4396_ or fig_511145_12_peg_4432_b4296_VBIEscCol129921_4432_ or fig_511145_12_peg_4462_b4321_VBIEscCol129921_4462_

37. D-glucuronate transport via proton symport, reversible (GLCURt2r)
   D-Glucuronate [extracellular space] + H+ [extracellular space] <-> D-Glucuronate [cytosol] + H+ [cytosol]
   Genes: fig_511145_12_peg_3188_b3093_VBIEscCol129921_3188_ or fig_511145_12_peg_4026_b3909_VBIEscCol129921_4026_

38. L-glutamine transport via ABC system (GLNabc), EC 3.6.3.21
   ATP [cytosol] + L-Glutamine [extracellular space] + H2O [cytosol] -> ADP [cytosol] + L-Glutamine [cytosol] + H+ [cytosol] + Phosphate [cytosol]
   Genes: fig_511145_12_peg_836_b0809_VBIEscCol129921_0836_ and fig_511145_12_peg_837_b0810_VBIEscCol129921_0837_ and fig_511145_12_peg_838_b0811_VBIEscCol129921_0838_

39. L-glutamate transport via ABC system (GLUabc), EC 3.6.3.21
   ATP [cytosol] + L-Glutamate [extracellular space] + H2O [cytosol] -> ADP [cytosol] + L-Glutamate [cytosol] + H+ [cytosol] + Phosphate [cytosol]
   Genes: fig_511145_12_peg_3289_b3195_VBIEscCol129921_3289_ or (fig_511145_12_peg_683_b0652_VBIEscCol129921_0683_ and fig_511145_12_peg_684_b0653_VBIEscCol129921_0684_ and fig_511145_12_peg_685_b0654_VBIEscCol129921_0685_ and fig_511145_12_peg_686_b0655_VBIEscCol129921_0686_)

40. L glutamate transport via proton symport  reversible (GLUt2r)
   L-Glutamate [extracellular space] + H+ [extracellular space] <-> L-Glutamate [cytosol] + H+ [cytosol]
   Genes: fig_511145_12_peg_4201_b4077_VBIEscCol129921_4201_

41. Na+/glutamate symport (GLUt4)
   L-Glutamate [extracellular space] + Sodium [extracellular space] -> L-Glutamate [cytosol] + Sodium [cytosol]
   Genes: fig_511145_12_peg_1800_b1729_VBIEscCol129921_1800_ or fig_511145_12_peg_3773_b3653_VBIEscCol129921_3773_

42. Glycerol 3 phosphate transport in via proton symport (GLY3Pt2)
   Glycerol 3-phosphate [extracellular space] + H+ [extracellular space] -> Glycerol 3-phosphate [cytosol] + H+ [cytosol]
   Genes: fig_511145_12_peg_3789_b3667_VBIEscCol129921_3789_

43. Glycine transport via ABC system (GLYabcpp)
   ATP [cytosol] + Glycine [periplasm] + H2O [cytosol] -> ADP [cytosol] + Glycine [cytosol] + H+ [cytosol] + Phosphate [cytosol]
   Genes: fig_511145_12_peg_3368_b3268_VBIEscCol129921_3368_ and fig_511145_12_peg_3369_b3269_VBIEscCol129921_3369_ and fig_511145_12_peg_3370_b3270_VBIEscCol129921_3370_ and fig_511145_12_peg_3371_b3271_VBIEscCol129921_3371_

44. Glycine betaine transport via ABC system (GLYBabc)
   ATP [cytosol] + Glycine betaine [extracellular space] + H2O [cytosol] -> ADP [cytosol] + Glycine betaine [cytosol] + H+ [cytosol] + Phosphate [cytosol]
   Genes: fig_511145_12_peg_2300_b2211_VBIEscCol129921_2300_ or fig_511145_12_peg_3289_b3195_VBIEscCol129921_3289_ or fig_511145_12_peg_3585_b3486_VBIEscCol129921_3585_ or fig_511145_12_peg_511_b0490_VBIEscCol129921_0511_ or (fig_511145_12_peg_2208_b2128_VBIEscCol129921_2208_ and fig_511145_12_peg_2209_b2129_VBIEscCol129921_2209_ and fig_511145_12_peg_2210_b2130_VBIEscCol129921_2210_ and fig_511145_12_peg_2211_b2131_VBIEscCol129921_2211_)

45. Glycine betaine transport via proton symport, reversible (GLYBt2r)
   Glycine betaine [extracellular space] + H+ [extracellular space] <-> Glycine betaine [cytosol] + H+ [cytosol]
   Genes: fig_511145_12_peg_1877_b1801_VBIEscCol129921_1877_

46. Sn-Glycerol 3-phosphate transport via ABC system (GLYC3Pabc), EC 3.6.3.20
   ATP [cytosol] + Glycerol 3-phosphate [extracellular space] + H2O [cytosol] -> ADP [cytosol] + Glycerol 3-phosphate [cytosol] + H+ [cytosol] + Phosphate [cytosol]
   Genes: (fig_511145_12_peg_1368_b1312_VBIEscCol129921_1368_ and fig_511145_12_peg_1374_VBIEscCol129921_1374_) or (fig_511145_12_peg_3547_b3450_VBIEscCol129921_3547_ and fig_511145_12_peg_3548_b3451_VBIEscCol129921_3548_ and fig_511145_12_peg_3549_b3452_VBIEscCol129921_3549_ and fig_511145_12_peg_3550_b3453_VBIEscCol129921_3550_)

47. Glycerol-3-phosphate : phosphate antiporter (GLYC3Pt6)
   Glycerol 3-phosphate [extracellular space] + Phosphate [cytosol] -> Glycerol 3-phosphate [cytosol] + Phosphate [extracellular space]
   Genes: fig_511145_12_peg_2329_b2240_VBIEscCol129921_2329_ or fig_511145_12_peg_3789_b3667_VBIEscCol129921_3789_

48. H2CO3TP
   Carbonic acid [extracellular space] <-> Carbonic acid [cytosol]

49. Hexadecanoate transport via proton symport (HDCAt2)
   H+ [extracellular space] + Hexadecanoate (n-C16:0) [extracellular space] -> H+ [cytosol] + Hexadecanoate (n-C16:0) [cytosol]
   Genes: fig_511145_12_peg_2440_b2344_VBIEscCol129921_2440_

50. Hexadecanoate transport via proton symport (HDCAt2pp)
   H+ [periplasm] + Hexadecanoate (n-C16:0) [periplasm] -> H+ [cytosol] + Hexadecanoate (n-C16:0) [cytosol]
   Genes: fig_511145_12_peg_2138_b2061_VBIEscCol129921_2138_ or fig_511145_12_peg_2440_b2344_VBIEscCol129921_2440_

51. Mercury transport (HGt)
   Hg2+ [extracellular space] <-> Hg2+ [cytosol]

52. L-histidine transport via ABC system (HISabc), EC 3.6.3.21
   ATP [cytosol] + H2O [cytosol] + L-Histidine [extracellular space] -> ADP [cytosol] + H+ [cytosol] + L-Histidine [cytosol] + Phosphate [cytosol]
   Genes: fig_511145_12_peg_2401_b2306_VBIEscCol129921_2401_ and fig_511145_12_peg_2402_b2307_VBIEscCol129921_2402_ and fig_511145_12_peg_2403_b2308_VBIEscCol129921_2403_ and fig_511145_12_peg_2404_b2309_VBIEscCol129921_2404_

53. L histidine reversible transport via proton symport (HISt2r)
   H+ [extracellular space] + L-Histidine [extracellular space] <-> H+ [cytosol] + L-Histidine [cytosol]
   Genes: fig_511145_12_peg_114_b0112_VBIEscCol129921_0114_

54. Hydroquinone transport inout via proton symport (HQNt6)
   H+ [extracellular space] + Hydroquinone [extracellular space] <-> H+ [cytosol] + Hydroquinone [cytosol]

55. L-isoleucine transport via ABC system (ILEabc)
   ATP [cytosol] + H2O [cytosol] + L-Isoleucine [extracellular space] -> ADP [cytosol] + H+ [cytosol] + L-Isoleucine [cytosol] + Phosphate [cytosol]
   Genes: fig_511145_12_peg_3552_b3454_VBIEscCol129921_3552_ and fig_511145_12_peg_3553_b3455_VBIEscCol129921_3553_ and fig_511145_12_peg_3554_b3456_VBIEscCol129921_3554_ and fig_511145_12_peg_3555_b3457_VBIEscCol129921_3555_ and fig_511145_12_peg_3559_b3460_VBIEscCol129921_3559_

56. L isoleucine reversible transport via proton symport (ILEt2r)
   H+ [extracellular space] + L-Isoleucine [extracellular space] <-> H+ [cytosol] + L-Isoleucine [cytosol]
   Genes: fig_511145_12_peg_417_b0401_VBIEscCol129921_0417_

57. Inosine transport in via proton symport (INSt2)
   H+ [extracellular space] + Inosine [extracellular space] -> H+ [cytosol] + Inosine [cytosol]
   Genes: fig_511145_12_peg_2499_b2406_VBIEscCol129921_2499_ or fig_511145_12_peg_3060_b2964_VBIEscCol129921_3060_

58. Inositol transport in via ABC transport (INSTabc)
   ATP [cytosol] + H2O [cytosol] + Myo-Inositol [extracellular space] -> ADP [cytosol] + H+ [cytosol] + Myo-Inositol [cytosol] + Phosphate [cytosol]
   Genes: fig_511145_12_peg_265_b0262_VBIEscCol129921_0265_

59. Inositol transport in via proton symport (INSTt2)
   H+ [extracellular space] + Myo-Inositol [extracellular space] <-> H+ [cytosol] + Myo-Inositol [cytosol]
   Genes: fig_511145_12_peg_46_b0045_VBIEscCol129921_0046_

60. Potassium ABC transporter (Kabc), EC 3.6.3.10, 3.6.3.12
   ATP [cytosol] + H2O [cytosol] + Potassium [extracellular space] -> ADP [cytosol] + H+ [cytosol] + Potassium [cytosol] + Phosphate [cytosol]
   Genes: fig_511145_12_peg_726_b0696_VBIEscCol129921_0726_ and fig_511145_12_peg_727_b0697_VBIEscCol129921_0727_ and fig_511145_12_peg_728_b0698_VBIEscCol129921_0728_

61. Lactose transport via ABC system (import) (LCTSabc)
   ATP [cytosol] + H2O [cytosol] + Lactose [extracellular space] -> ADP [cytosol] + H+ [cytosol] + Lactose [cytosol] + Phosphate [cytosol]
   Genes: fig_511145_12_peg_1366_b1310_VBIEscCol129921_1366_ or fig_511145_12_peg_1367_b1311_VBIEscCol129921_1367_

62. L-leucine transport via ABC system (LEUabc)
   ATP [cytosol] + H2O [cytosol] + L-Leucine [extracellular space] -> ADP [cytosol] + H+ [cytosol] + L-Leucine [cytosol] + Phosphate [cytosol]
   Genes: (fig_511145_12_peg_3552_b3454_VBIEscCol129921_3552_ and fig_511145_12_peg_3553_b3455_VBIEscCol129921_3553_ and fig_511145_12_peg_3554_b3456_VBIEscCol129921_3554_ and fig_511145_12_peg_3555_b3457_VBIEscCol129921_3555_ and fig_511145_12_peg_3556_b3458_VBIEscCol129921_3556_) or (fig_511145_12_peg_3552_b3454_VBIEscCol129921_3552_ and fig_511145_12_peg_3553_b3455_VBIEscCol129921_3553_ and fig_511145_12_peg_3554_b3456_VBIEscCol129921_3554_ and fig_511145_12_peg_3555_b3457_VBIEscCol129921_3555_ and fig_511145_12_peg_3559_b3460_VBIEscCol129921_3559_)

63. L leucine reversible transport via proton symport (LEUt2r)
   H+ [extracellular space] + L-Leucine [extracellular space] <-> H+ [cytosol] + L-Leucine [cytosol]
   Genes: fig_511145_12_peg_417_b0401_VBIEscCol129921_0417_

64. L-leucine transport in via sodium symport (LEUt4rpp)
   L-Leucine [periplasm] + Sodium [periplasm] <-> L-Leucine [cytosol] + Sodium [cytosol]
   Genes: fig_511145_12_peg_1068_b1028_VBIEscCol129921_1068_ or fig_511145_12_peg_417_b0401_VBIEscCol129921_0417_

65. L lysine transport out via proton antiport reversible (LYSt3r)
   H+ [extracellular space] + L-Lysine [cytosol] -> H+ [cytosol] + L-Lysine [extracellular space]
   Genes: fig_511145_12_peg_1874_b1798_VBIEscCol129921_1874_

66. Na+/malate symporter (MALt5)
   L-Malate [extracellular space] + Sodium [extracellular space] -> L-Malate [periplasm] + Sodium [periplasm]
   Genes: fig_511145_12_peg_796_b0770_VBIEscCol129921_0796_

67. Maltose transport via ABC system (MALTabc), EC 3.6.3.19
   ATP [cytosol] + H2O [cytosol] + Maltose [extracellular space] -> ADP [cytosol] + H+ [cytosol] + Maltose [cytosol] + Phosphate [cytosol]
   Genes: fig_511145_12_peg_1368_b1312_VBIEscCol129921_1368_ or (fig_511145_12_peg_1367_b1311_VBIEscCol129921_1367_ and fig_511145_12_peg_1368_b1312_VBIEscCol129921_1368_) or (fig_511145_12_peg_1368_b1312_VBIEscCol129921_1368_ and fig_511145_12_peg_1374_VBIEscCol129921_1374_) or (fig_511145_12_peg_4147_b4032_VBIEscCol129921_4147_ and fig_511145_12_peg_4148_b4033_VBIEscCol129921_4148_ and fig_511145_12_peg_4149_b4034_VBIEscCol129921_4149_ and fig_511145_12_peg_4150_b4035_VBIEscCol129921_4150_ and fig_511145_12_peg_4151_b4036_VBIEscCol129921_4151_)

68. MALTHPabc
   ATP [cytosol] + H2O [cytosol] + Maltoheptaose [extracellular space] -> ADP [cytosol] + H+ [cytosol] + Maltoheptaose [cytosol] + Phosphate [cytosol]
   Genes: fig_511145_12_peg_1367_b1311_VBIEscCol129921_1367_ and fig_511145_12_peg_1368_b1312_VBIEscCol129921_1368_

69. Maltohexaose transport via ABC system (MALTHXabc)
   ATP [cytosol] + H2O [cytosol] + Maltohexaose [extracellular space] -> ADP [cytosol] + H+ [cytosol] + Maltohexaose [cytosol] + Phosphate [cytosol]
   Genes: fig_511145_12_peg_4147_b4032_VBIEscCol129921_4147_ and fig_511145_12_peg_4148_b4033_VBIEscCol129921_4148_ and fig_511145_12_peg_4149_b4034_VBIEscCol129921_4149_ and fig_511145_12_peg_4150_b4035_VBIEscCol129921_4150_ and fig_511145_12_peg_4151_b4036_VBIEscCol129921_4151_

70. Maltotriose transport via ABC system (MALTTRabc), EC 3.6.3
   ATP [cytosol] + H2O [cytosol] + Maltotriose [extracellular space] -> ADP [cytosol] + H+ [cytosol] + Maltotriose [cytosol] + Phosphate [cytosol]
   Genes: fig_511145_12_peg_4147_b4032_VBIEscCol129921_4147_ and fig_511145_12_peg_4148_b4033_VBIEscCol129921_4148_ and fig_511145_12_peg_4149_b4034_VBIEscCol129921_4149_ and fig_511145_12_peg_4150_b4035_VBIEscCol129921_4150_ and fig_511145_12_peg_4151_b4036_VBIEscCol129921_4151_

71. L-methionine transport via ABC system (METabc)
   ATP [cytosol] + H2O [cytosol] + L-Methionine [extracellular space] -> ADP [cytosol] + H+ [cytosol] + L-Methionine [cytosol] + Phosphate [cytosol]
   Genes: fig_511145_12_peg_3562_b3463_VBIEscCol129921_3562_ or (fig_511145_12_peg_205_b0197_VBIEscCol129921_0205_ and fig_511145_12_peg_206_b0198_VBIEscCol129921_0206_ and fig_511145_12_peg_207_b0199_VBIEscCol129921_0207_)

72. L methionine S oxide transport via ABC system (METSabc)
   ATP [cytosol] + H2O [cytosol] + L Methionine S oxide [extracellular space] -> ADP [cytosol] + H+ [cytosol] + L Methionine S oxide [cytosol] + Phosphate [cytosol]
   Genes: fig_511145_12_peg_3562_b3463_VBIEscCol129921_3562_

73. L methionine R oxide transport via ABC system (METSRabc)
   ATP [cytosol] + H2O [cytosol] + L methionine R oxide [extracellular space] -> ADP [cytosol] + H+ [cytosol] + L methionine R oxide [cytosol] + Phosphate [cytosol]
   Genes: fig_511145_12_peg_3562_b3463_VBIEscCol129921_3562_

74. Manganese transport via ABC system (MNabc), EC 3.6.3.35
   ATP [cytosol] + H2O [cytosol] + Mn2+ [extracellular space] -> ADP [cytosol] + H+ [cytosol] + Mn2+ [cytosol] + Phosphate [cytosol]
   Genes: fig_511145_12_peg_2053_b1973_VBIEscCol129921_2053_ or fig_511145_12_peg_511_b0490_VBIEscCol129921_0511_ or fig_511145_12_peg_786_b0760_VBIEscCol129921_0786_

75. Molybdate transport via ABC system (MOBDabc), EC 3.6.3.29
   ATP [cytosol] + H2O [cytosol] + Molybdate [extracellular space] -> ADP [cytosol] + H+ [cytosol] + Molybdate [cytosol] + Phosphate [cytosol]
   Genes: fig_511145_12_peg_1828_b1755_VBIEscCol129921_1828_ or fig_511145_12_peg_1829_b1756_VBIEscCol129921_1829_

76. NADH: quinone oxidoreductas, NQR-type (NADHNQR)
   4 H+ [cytosol] + Sodium [cytosol] + NADH [cytosol] + Ubiquinone-8 [cytosol] -> 3 H+ [periplasm] + Sodium [periplasm] + NAD+ [cytosol] + Ubiquinol-8 [cytosol]
   Genes: fig_511145_12_peg_1703_b1632_VBIEscCol129921_1703_